Cardiolipin Biosynthesis CL(14:1(9Z)/18:2(9Z,12Z)/20:0/22:1(13Z)) (SMP0097564, PW098587)

Organism: Drosophila melanogaster
Category: Metabolic

Summary:
Cardiolipin (CL) is an important component of the inner mitochondrial membrane where it constitutes about 20% of the total lipid composition. It is essential for the optimal function of numerous enzymes that are involved in mitochondrial energy metabolism (Wikipedia). Cardiolipin biosynthesis occurs mainly in the mitochondria, but there also exists an alternative synthesis route for CDP-diacylglycerol that takes place in the endoplasmic reticulum. This second route may supplement this pathway. All membrane-localized enzymes are coloured dark green in the image. First, dihydroxyacetone phosphate (or glycerone phosphate) from glycolysis is used by the cytosolic enzyme glycerol-3-phosphate dehydrogenase [NAD(+)] to synthesize sn-glycerol 3-phosphate. Second, the mitochondrial outer membrane enzyme glycerol-3-phosphate acyltransferase esterifies an acyl-group to the sn-1 position of sn-glycerol 3-phosphate to form 1-acyl-sn-glycerol 3-phosphate (lysophosphatidic acid or LPA). Third, the enzyme 1-acyl-sn-glycerol-3-phosphate acyltransferase converts LPA into phosphatidic acid (PA or 1,2-diacyl-sn-glycerol 3-phosphate) by esterifying an acyl-group to the sn-2 position of the glycerol backbone. PA is then transferred to the inner mitochondrial membrane to continue cardiolipin synthesis. Fourth, magnesium-dependent phosphatidate cytidylyltransferase catalyzes the conversion of PA into CDP-diacylglycerol. Fifth, CDP-diacylglycerol--glycerol-3-phosphate 3-phosphatidyltransferase synthesizes phosphatidylglycerophosphate (PGP). Sixth, phosphatidylglycerophosphatase and protein-tyrosine phosphatase dephosphorylates PGP to form phosphatidylglycerol (PG). Last, cardiolipin synthase catalyzes the synthesis of cardiolipin by transferring a phosphatidyl group from a second CDP-diacylglycerol to PG. It requires a divalent metal cation cofactor.

Proteins:
Phosphatidate cytidylyltransferase (CdsA-RA, B6IDT4); BcDNA.GH07066 (mino, Q9Y137); 1-acyl-sn-glycerol-3-phosphate acyltransferase (Agpat1, Q9VYJ4); Glycerol-3-phosphate dehydrogenase [NAD(+)], cytoplasmic (Gpdh, Q9VML0); CDP-diacylglycerol--glycerol-3-phosphate 3-phosphatidyltransferase (PL D, Q9VE36); Phosphatidylglycerophosphatase and protein-tyrosine phosphatase 1 (PTPMT1, Q9VCI6); Probable cardiolipin synthase (CMP-forming) (CLS, Q9VBN4)

Metabolites:
CDP-DG(14:1(9Z)/18:2(9Z,12Z)); CDP-DG(20:0/22:1(13Z)); CL(14:1(9Z)/18:2(9Z,12Z)/20:0/22:1(13Z)); Coenzyme A; Cytidine monophosphate; Cytidine triphosphate; Dihydroxyacetone phosphate; Glycerol 3-phosphate; Hydrogen Ion; LPA(14:1(9Z)/0:0); Linoleoyl-CoA; Myristoleoyl-CoA; NAD; NADH; PA(14:1(9Z)/18:2(9Z,12Z)); PG(14:1(9Z)/18:2(9Z,12Z)); PGP(14:1(9Z)/18:2(9Z,12Z)); Phosphate; Pyrophosphate; Water

Reactions:
1. NADH + Dihydroxyacetone phosphate + Hydrogen Ion => NAD + Glycerol 3-phosphate; catalysed by Glycerol-3-phosphate dehydrogenase [NAD(+)], cytoplasmic (Gpdh)
2. Myristoleoyl-CoA + Glycerol 3-phosphate => Coenzyme A + LPA(14:1(9Z)/0:0); catalysed by BcDNA.GH07066 (mino)
3. Linoleoyl-CoA + LPA(14:1(9Z)/0:0) => Coenzyme A + PA(14:1(9Z)/18:2(9Z,12Z)); catalysed by 1-acyl-sn-glycerol-3-phosphate acyltransferase (Agpat1)
4. Transport: PA(14:1(9Z)/18:2(9Z,12Z)) [Mitochondrial Outer Membrane] => PA(14:1(9Z)/18:2(9Z,12Z)) [Mitochondrial Inner Membrane]
5. Cytidine triphosphate + PA(14:1(9Z)/18:2(9Z,12Z)) => CDP-DG(14:1(9Z)/18:2(9Z,12Z)) + Pyrophosphate; catalysed by Phosphatidate cytidylyltransferase (CdsA-RA); EC 2.7.7.41
6. CDP-DG(14:1(9Z)/18:2(9Z,12Z)) + Glycerol 3-phosphate => Cytidine monophosphate + PGP(14:1(9Z)/18:2(9Z,12Z)); catalysed by CDP-diacylglycerol--glycerol-3-phosphate 3-phosphatidyltransferase (PL D); EC 2.7.8.5
7. Water + PGP(14:1(9Z)/18:2(9Z,12Z)) => PG(14:1(9Z)/18:2(9Z,12Z)) + Phosphate; catalysed by Phosphatidylglycerophosphatase and protein-tyrosine phosphatase 1 (PTPMT1)
8. CDP-DG(20:0/22:1(13Z)) + PG(14:1(9Z)/18:2(9Z,12Z)) => Cytidine monophosphate + CL(14:1(9Z)/18:2(9Z,12Z)/20:0/22:1(13Z)); catalysed by Probable cardiolipin synthase (CMP-forming) (CLS)

Linked pathways:
Glycolysis via Dihydroxyacetone phosphate